One subsystem of AGORA2 Streptococcus mutans TCI 399, a genome-scale metabolic model of Streptococcus mutans TCI 399, version 2.01: 18 reactions and 3 genes.

1. Hydrolysis of L-alanyl-L-aspartate, EC 3.4.11.23
   L-alanyl-L-aspartate + H2O <=> L-alanine + L-aspartate  (cytosol)
   Genes: (K3W_RS0107005 or WP_002262966.1) or K3W_RS0108350

2. Hydrolysis of L-alanyl-L-glutamine, EC 3.4.11.23
   L-alanyl-L-glutamine + H2O <=> L-alanine + L-glutamine  (cytosol)
   Genes: (WP_002262966.1 or K3W_RS0107005) or K3W_RS0108350

3. Hydrolysis of L-alanyl-L-glutamate, EC 3.4.11.23
   L-alanyl-L-glutamate + H2O <=> L-alanine + L-glutamate  (cytosol)
   Genes: (K3W_RS0107005 or WP_002262966.1) or K3W_RS0108350

4. Hydrolysis of L-alanylglycine, EC 3.4.11.23
   L-alanylglycine + H2O <=> L-alanine + Glycine  (cytosol)
   Genes: (K3W_RS0107005 or WP_002262966.1) or K3W_RS0108350

5. Hydrolysis of L-alanyl-L-histidine, EC 3.4.11.23
   L-alanyl-L-histidine + H2O <=> L-alanine + L-histidine  (cytosol)
   Genes: (K3W_RS0107005 or WP_002262966.1) or K3W_RS0108350

6. Hydrolysis of L-alanyl-L-leucine, EC 3.4.11.23
   L-alanyl-L-leucine + H2O <=> L-alanine + L-leucine  (cytosol)
   Genes: (WP_002262966.1 or K3W_RS0107005) or K3W_RS0108350

7. Hydrolysis of L-alanyl-L-threonine, EC 3.4.11.23
   L-alanyl-L-threonine + H2O <=> L-alanine + L-threonine  (cytosol)
   Genes: (K3W_RS0107005 or WP_002262966.1) or K3W_RS0108350

8. Hydrolysis of L-methionyl-L-alanine, EC 3.4.11.23
   H2O + L-methionyl-L-alanine <=> L-alanine + L-methionine  (cytosol)
   Genes: (WP_002262966.1 or K3W_RS0107005) or K3W_RS0108350

9. Hydrolysis of Glycyl-L-methionine, EC 3.4.11.23
   Glycyl-L-methionine + H2O <=> Glycine + L-methionine  (cytosol)
   Genes: (WP_002262966.1 or K3W_RS0107005) or K3W_RS0108350

10. Hydrolysis of Glycyl-L-asparagine, EC 3.4.11.23
   Glycyl-L-asparagine + H2O <=> L-asparagine + Glycine  (cytosol)
   Genes: (WP_002262966.1 or K3W_RS0107005) or K3W_RS0108350

11. Hydrolysis of Glycyl-L-aspartate, EC 3.4.11.23
   Glycyl-L-aspartate + H2O <=> L-aspartate + Glycine  (cytosol)
   Genes: (WP_002262966.1 or K3W_RS0107005) or K3W_RS0108350

12. Hydrolysis of Glycyl-L-glutamine, EC 3.4.11.23
   Glycyl-L-glutamine + H2O <=> L-glutamine + Glycine  (cytosol)
   Genes: (K3W_RS0107005 or WP_002262966.1) or K3W_RS0108350

13. Hydrolysis of Glycyl-L-glutamate, EC 3.4.11.23
   Glycyl-L-glutamate + H2O <=> L-glutamate + Glycine  (cytosol)
   Genes: (K3W_RS0107005 or WP_002262966.1) or K3W_RS0108350

14. Hydrolysis of Glycylleucine, EC 3.4.11.2
   Glycylleucine + H2O <=> Glycine + L-leucine  (cytosol)
   Genes: (K3W_RS0107005 or WP_002262966.1) or K3W_RS0108350

15. Hydrolysis of Glycylphenylalanine, EC 3.4.11.2
   Glycylphenylalanine + H2O <=> Glycine + L-phenylalanine  (cytosol)
   Genes: (K3W_RS0107005 or WP_002262966.1) or K3W_RS0108350

16. Hydrolysis of Prolylglycine, EC 3.4.13.18
   Glycylproline + H2O <=> Glycine + L-proline  (cytosol)
   Genes: (WP_002262966.1 or K3W_RS0107005) or K3W_RS0108350

17. Hydrolysis of Glycyl-L-tyrosine, EC 3.4.11.23
   Glycyl-L-tyrosine + H2O <=> Glycine + L-tyrosine  (cytosol)
   Genes: (WP_002262966.1 or K3W_RS0107005) or K3W_RS0108350

18. Gly-Cys aminopeptidase
   Gly-Cys + H2O => L-cysteine + Glycine  (cytosol)
   Genes: (WP_002262966.1 or K3W_RS0107005) or K3W_RS0108350

Genes: K3W_RS0107005, WP_002262966.1, K3W_RS0108350

Subsystem: Peptide metabolism